Cardiolipin Biosynthesis CL(20:4(5Z,8Z,11Z,14Z)/20:4(5Z,8Z,11Z,14Z)/22:5(7Z,10Z,13Z,16Z,19Z)/18:2(9Z,12Z)) (SMP0072142, PW073158)

Organism: Mus musculus
Category: Metabolic

Description:
Cardiolipin (CL) is an important component of the inner mitochondrial membrane where it constitutes about 20% of the total lipid composition. It is essential for the optimal function of numerous enzymes that are involved in mitochondrial energy metabolism (Wikipedia). Cardiolipin biosynthesis occurs mainly in the mitochondria, but there also exists an alternative synthesis route for CDP-diacylglycerol that takes place in the endoplasmic reticulum. This second route may supplement this pathway. All membrane-localized enzymes are coloured dark green in the image. First, dihydroxyacetone phosphate (or glycerone phosphate) from glycolysis is used by the cytosolic enzyme glycerol-3-phosphate dehydrogenase [NAD(+)] to synthesize sn-glycerol 3-phosphate. Second, the mitochondrial outer membrane enzyme glycerol-3-phosphate acyltransferase esterifies an acyl-group to the sn-1 position of sn-glycerol 3-phosphate to form 1-acyl-sn-glycerol 3-phosphate (lysophosphatidic acid or LPA). Third, the enzyme 1-acyl-sn-glycerol-3-phosphate acyltransferase converts LPA into phosphatidic acid (PA or 1,2-diacyl-sn-glycerol 3-phosphate) by esterifying an acyl-group to the sn-2 position of the glycerol backbone. PA is then transferred to the inner mitochondrial membrane to continue cardiolipin synthesis. Fourth, magnesium-dependent phosphatidate cytidylyltransferase catalyzes the conversion of PA into CDP-diacylglycerol. Fifth, CDP-diacylglycerol--glycerol-3-phosphate 3-phosphatidyltransferase synthesizes phosphatidylglycerophosphate (PGP). Sixth, phosphatidylglycerophosphatase and protein-tyrosine phosphatase dephosphorylates PGP to form phosphatidylglycerol (PG). Last, cardiolipin synthase catalyzes the synthesis of cardiolipin by transferring a phosphatidyl group from a second CDP-diacylglycerol to PG. It requires a divalent metal cation cofactor.

Proteins:
Glycerol-3-phosphate acyltransferase 1, mitochondrial (Gpam, Q61586); Phosphatidylglycerophosphatase and protein-tyrosine phosphatase 1 (Ptpmt1, Q66GT5); CDP-diacylglycerol--glycerol-3-phosphate 3-phosphatidyltransferase, mitochondrial (Pgs1, Q8BHF7); Phosphatidate cytidylyltransferase 2 (Cds2, Q99L43); 1-acyl-sn-glycerol-3-phosphate acyltransferase epsilon (Agpat5, Q9D1E8); Cardiolipin synthase (CMP-forming) (Crls1, Q80ZM8); Glycerol-3-phosphate dehydrogenase [NAD(+)], cytoplasmic (Gpd1, P13707)

Metabolites:
Arachidonyl-CoA; CDP-DG(20:4(5Z,8Z,11Z,14Z)/20:4(5Z,8Z,11Z,14Z)); CDP-DG(22:5(7Z,10Z,13Z,16Z,19Z)/18:2(9Z,12Z)); CL(20:4(5Z,8Z,11Z,14Z)/20:4(5Z,8Z,11Z,14Z)/22:5(7Z,10Z,13Z,16Z,19Z)/18:2(9Z,12Z)); Coenzyme A; Cytidine monophosphate; Cytidine triphosphate; Dihydroxyacetone phosphate; Glycerol 3-phosphate; Hydrogen Ion; LPA(20:4(5Z,8Z,11Z,14Z)/0:0); NAD; NADH; PA(20:4(5Z,8Z,11Z,14Z)/20:4(5Z,8Z,11Z,14Z)); PG(20:4(5Z,8Z,11Z,14Z)/20:4(5Z,8Z,11Z,14Z)); PGP(20:4(5Z,8Z,11Z,14Z)/20:4(5Z,8Z,11Z,14Z)); Phosphate; Pyrophosphate; Water

Reactions:
1. NADH + Dihydroxyacetone phosphate + Hydrogen Ion => NAD + Glycerol 3-phosphate; catalyst: Glycerol-3-phosphate dehydrogenase [NAD(+)], cytoplasmic (Gpd1)
2. Arachidonyl-CoA + Glycerol 3-phosphate => Coenzyme A + LPA(20:4(5Z,8Z,11Z,14Z)/0:0); catalyst: Glycerol-3-phosphate acyltransferase 1, mitochondrial (Gpam)
3. LPA(20:4(5Z,8Z,11Z,14Z)/0:0) + Arachidonyl-CoA => Coenzyme A + PA(20:4(5Z,8Z,11Z,14Z)/20:4(5Z,8Z,11Z,14Z)); catalyst: 1-acyl-sn-glycerol-3-phosphate acyltransferase epsilon (Agpat5)
4. Transport: PA(20:4(5Z,8Z,11Z,14Z)/20:4(5Z,8Z,11Z,14Z)) [Mitochondrial Outer Membrane] => PA(20:4(5Z,8Z,11Z,14Z)/20:4(5Z,8Z,11Z,14Z)) [Mitochondrial Inner Membrane]
5. Cytidine triphosphate + PA(20:4(5Z,8Z,11Z,14Z)/20:4(5Z,8Z,11Z,14Z)) => Pyrophosphate + CDP-DG(20:4(5Z,8Z,11Z,14Z)/20:4(5Z,8Z,11Z,14Z)); catalyst: Phosphatidate cytidylyltransferase 2 (Cds2); EC 2.7.7.41
6. CDP-DG(20:4(5Z,8Z,11Z,14Z)/20:4(5Z,8Z,11Z,14Z)) + Glycerol 3-phosphate => Cytidine monophosphate + PGP(20:4(5Z,8Z,11Z,14Z)/20:4(5Z,8Z,11Z,14Z)); catalyst: CDP-diacylglycerol--glycerol-3-phosphate 3-phosphatidyltransferase, mitochondrial (Pgs1); EC 2.7.8.5
7. Water + PGP(20:4(5Z,8Z,11Z,14Z)/20:4(5Z,8Z,11Z,14Z)) => Phosphate + PG(20:4(5Z,8Z,11Z,14Z)/20:4(5Z,8Z,11Z,14Z)); catalyst: Phosphatidylglycerophosphatase and protein-tyrosine phosphatase 1 (Ptpmt1)
8. CDP-DG(22:5(7Z,10Z,13Z,16Z,19Z)/18:2(9Z,12Z)) + PG(20:4(5Z,8Z,11Z,14Z)/20:4(5Z,8Z,11Z,14Z)) => Cytidine monophosphate + CL(20:4(5Z,8Z,11Z,14Z)/20:4(5Z,8Z,11Z,14Z)/22:5(7Z,10Z,13Z,16Z,19Z)/18:2(9Z,12Z)); catalyst: Cardiolipin synthase (CMP-forming) (Crls1)

Linked pathways:
Glycolysis via Dihydroxyacetone phosphate